Ponti (uditakankananonononono/mega27-02-virtual-cell): Glyoxylate Metabolism
Organism: an organism or community that the file does not name
5 reactions and 1 gene.
The model file names no subsystems; reactions are grouped by the subsystem or pathway that their identifiers have in BiGG, VMH, KEGG or MetaCyc, so a group may be only a fragment of its pathway.

1. Dehydroglycine Hydratase (DHGLYH)
   Dehydroglycine + H2O + H+ => Glyoxylate + Ammonium  (cytosol)
   Genes: none (spontaneous)

2. Glycolate dehydrogenase (NAD) (GLYCLTDx), EC 1.1.1.26, 1.1.1.29, 1.1.1.79
   Glyoxylate + H+ + Nicotinamide adenine dinucleotide - reduced => Glycolate + Nicotinamide adenine dinucleotide  (cytosol)
   Genes: CA264_03335

3. Glycolate dehydrogenase (NADP) (GLYCLTDy), EC 1.1.1.79
   Glyoxylate + H+ + Nicotinamide adenine dinucleotide phosphate - reduced => Glycolate + Nicotinamide adenine dinucleotide phosphate  (cytosol)
   Genes: CA264_03335

4. Glycerate kinase (GLYCK), EC 2.7.1.31
   ATP + (R)-Glycerate => 3-Phospho-D-glycerate + ADP + H+  (cytosol)

5. OXACOAL, EC 6.2.1.8
   ATP + Coenzyme A + Oxalate <=> AMP + Oxalyl-CoA + Diphosphate  (cytosol)